Organism: Bacteroides eggerthii DSM 20697
Category: Metabolite Pathway / Metabolic
Propagated by homology from SMP0000926

## Description
The biosynthesis of phosphoribosyl pyrophosphate begins as a product of the pentose phosphate and D-ribose 5-phosphate interaction. When catalyzed with a phosphopentomutase, the product is a ribose 1-phosphate. Ribose 1-phosphate can interact spontaneously with ATP resulting in a release of hydrogen ion, ADP and a ribose 1,5-biphosphate. Ribose 1,5-biphosphate is then phosphorylated through a ribose 1,5-bisphosphokinase resulting in the release of ADP and phosphoribosyl pyrophosphate. Phosphoribosyl pyrophosphate will then participate in the purine nucleotides de novo biosynthesis pathway. Alternatively pentose phosphate and D-ribose 5-phosphate's interaction can be phosphorylated through an ATP driven ribose-phosphate diphosphokinase resulting in a release of a hydrogen ion, an AMP and a phosphoribosyl pyrophosphate which will again participate in the purine nucleotides de novo biosynthesis pathway.

Pathway: PRPP Biosynthesis (SMP0427898)